AGORA2 Acinetobacter baumannii AB900: Purine synthesis
Organism: Acinetobacter baumannii AB900
12 reactions and 10 genes.

1. adenylsuccinate lyase (ADSL1r), EC 4.3.2.2
   N6-(1,2-Dicarboxyethyl)-AMP <=> AMP + Fumarate  (cytosol)
   Genes: ABBFB_RS02415

2. adenylosuccinate lyase (ADSL2r), EC 4.3.2.2
   (S)-2-[5-Amino-1-(5-phospho-D-ribosyl)imidazole-4-carboxamido]succinate <=> 5-Amino-1-(5-Phospho-D-ribosyl)imidazole-4-carboxamide + Fumarate  (cytosol)
   Genes: ABBFB_RS02415

3. Phosphoribosylaminoimidazolecarboxamide Formyltransferase (AICART), EC 2.1.2.3
   10-Formyltetrahydrofolate + 5-Amino-1-(5-Phospho-D-ribosyl)imidazole-4-carboxamide <=> 5-Formamido-1-(5-phospho-D-ribosyl)imidazole-4-carboxamide + 5,6,7,8-Tetrahydrofolate  (cytosol)
   Genes: 557601.3.747_12.peg

4. IMP Cyclohydrolase (IMPC), EC 2.1.2.3, 3.5.4.10
   H2O + IMP <=> 5-Formamido-1-(5-phospho-D-ribosyl)imidazole-4-carboxamide  (cytosol)
   Genes: 557601.3.747_12.peg

5. Glutamine Phosphoribosyldiphosphate Amidotransferase (GLUPRT), EC 2.4.2.14
   L-glutamine + H2O + 5-Phospho-alpha-D-ribose 1-diphosphate => L-glutamate + Diphosphate + 5-Phospho-beta-D-ribosylamine  (cytosol)
   Genes: 557601.3.2132.peg

6. phosphoribosylglycinamide synthetase (PRAGS), EC 6.3.4.13
   ATP + Glycine + 5-Phospho-beta-D-ribosylamine => ADP + N1-(5-Phospho-D-ribosyl)glycinamide + H+ + phosphate  (cytosol)
   Genes: 557601.3.746.peg

7. phosphoribosylglycinamide formyltransferase, irreversible (GARFTi), EC 2.1.2.2
   10-Formyltetrahydrofolate + N1-(5-Phospho-D-ribosyl)glycinamide => N2-Formyl-N1-(5-phospho-D-ribosyl)glycinamide + H+ + 5,6,7,8-Tetrahydrofolate  (cytosol)
   Genes: 557601.3.346_3.peg

8. Phosphoribosylformylglycinamidine Synthase (PRFGS), EC 6.3.5.3
   ATP + N2-Formyl-N1-(5-phospho-D-ribosyl)glycinamide + L-glutamine + H2O => ADP + 2-(Formamido)-N1-(5-phospho-D-ribosyl)acetamidine + L-glutamate + H+ + phosphate  (cytosol)
   Genes: 557601.3.369_5_6.peg or 557601.3.369_5_6.peg

9. phosphoribosylaminoimidazole synthase (PRAIS), EC 6.3.3.1
   ATP + 2-(Formamido)-N1-(5-phospho-D-ribosyl)acetamidine => ADP + 5-amino-1-(5-phospho-D-ribosyl)imidazole + 2 H+ + phosphate  (cytosol)
   Genes: 557601.3.347_8.peg

10. Phosphoribosylaminoimidazole carboxylase (AIRC4), EC 4.1.1.21
   5-amino-1-(5-phospho-D-ribosyl)imidazole + ATP + Bicarbonate => 5-amino-1-(5-phospho-D-ribosyl)imidazole-4-carboxylate + ADP + H+ + phosphate  (cytosol)
   Genes: 557601.3.3170_9.peg

11. phosphoribosylaminoimidazolesuccinocarboxamide synthase (PRASCSi), EC 6.3.2.6
   5-amino-1-(5-phospho-D-ribosyl)imidazole-4-carboxylate + L-aspartate + ATP => (S)-2-[5-Amino-1-(5-phospho-D-ribosyl)imidazole-4-carboxamido]succinate + ADP + H+ + phosphate  (cytosol)
   Genes: 557601.3.2047_10.peg

12. GAR transformylase-T (GART), EC 2.1.2.-
   ATP + Formate + N1-(5-Phospho-D-ribosyl)glycinamide => ADP + N2-Formyl-N1-(5-phospho-D-ribosyl)glycinamide + H+ + phosphate  (cytosol)
   Genes: ABBFB_RS16845